A KEGG organism pathway
Organism: Neorhizobium galegae bv. orientalis HAMBI 540 (Prokaryotes > Bacteria > Alphaproteobacteria > Neorhizobium)
Derived from the reference map by orthology, which does not show that the pathway is active here.

## Reactions
- Methylphosphonate => alpha-D-Ribose 1-methylphosphonate 5-triphosphate. ATP + Methylphosphonate <=> alpha-D-Ribose 1-methylphosphonate 5-triphosphate + Adenine (R10185, EC 2.7.8.37). Catalysed by alpha-D-ribose 1-methylphosphonate 5-triphosphate synthase subunit PhnL: phnL (RG540_CH43300); alpha-D-ribose 1-methylphosphonate 5-triphosphate synthase subunit PhnI: RG540_CH43340; alpha-D-ribose 1-methylphosphonate 5-triphosphate synthase subunit PhnH: phnH (RG540_CH43350); alpha-D-ribose 1-methylphosphonate 5-triphosphate synthase subunit PhnG: phnG (RG540_CH43360).
- alpha-D-Ribose 1-methylphosphonate 5-triphosphate => alpha-D-Ribose 1-methylphosphonate 5-phosphate. alpha-D-Ribose 1-methylphosphonate 5-triphosphate + H2O <=> alpha-D-Ribose 1-methylphosphonate 5-phosphate + Diphosphate (R10186, EC 3.6.1.63). Catalysed by alpha-D-ribose 1-methylphosphonate 5-triphosphate diphosphatase: phnM (RG540_CH10880), phnM (RG540_CH43230).
- alpha-D-Ribose 1-methylphosphonate 5-phosphate => Methane + alpha-D-Ribose 1,2-cyclic phosphate 5-phosphate. alpha-D-Ribose 1-methylphosphonate 5-phosphate + S-Adenosyl-L-methionine + Reduced acceptor <=> alpha-D-Ribose 1,2-cyclic phosphate 5-phosphate + Methane + L-Methionine + 5'-Deoxyadenosine + Acceptor (R10204, EC 4.7.1.1). Catalysed by alpha-D-ribose 1-methylphosphonate 5-phosphate C-P lyase: phnJ (RG540_CH43320).
- alpha-D-Ribose 1,2-cyclic phosphate 5-phosphate => D-Ribose 1,5-bisphosphate. alpha-D-Ribose 1,2-cyclic phosphate 5-phosphate + H2O <=> D-Ribose 1,5-bisphosphate (R10205, EC 3.1.4.55). Catalysed by phosphoribosyl 1,2-cyclic phosphate phosphodiesterase: RG540_CH18380.

This pathway is Phosphonate and phosphinate metabolism - Neorhizobium galegae bv. orientalis HAMBI 540.
KEGG pathway ngg00440
Class: Metabolism > Metabolism of other amino acids
